AGORA2 Acinetobacter baumannii ABNIH14: genome-scale metabolic model of Acinetobacter baumannii ABNIH14 (version 2.01)
AGORA2 reconstructs the metabolism of human-associated microbes: drafts from KBase/ModelSEED refined with the DEMETER pipeline (Heinken et al. 2023, PMID 36658342).

The model has 1551 reactions, 1351 metabolites and 802 genes. Metabolites by compartment: cytosol 1067, extracellular space 142, periplasm 142.

Subsystems (reactions, genes):
- Transport, periplasmatic: 305, 0
- Glycerophospholipid metabolism: 182, 24
- Exchange/demand reaction: 156, 108
- Fatty acid synthesis: 131, 28
- Nucleotide interconversion: 56, 36
- Valine, leucine, and isoleucine metabolism: 36, 45
- Cell wall biosynthesis: 34, 19
- Lipopolysaccharide biosynthesis: 30, 11
- Arginine and proline metabolism: 26, 30
- Glycolysis/gluconeogenesis: 25, 35
- Folate metabolism: 24, 21
- Methionine and cysteine metabolism: 22, 25
- Glycine, serine, alanine, and threonine metabolism: 22, 28
- Ubiquinone and other terpenoid-quinone biosynthesis: 20, 8
- Citric acid cycle: 19, 22
- NAD metabolism: 19, 19
- Reactions with no subsystem: 19, 6
- Pyruvate metabolism: 18, 26
- Peptide metabolism: 18, 6
- Phenylalanine metabolism: 18, 25
- Histidine metabolism: 17, 22
- Pentose phosphate pathway: 16, 14
- Biotin metabolism: 15, 7
- Terpenoid backbone biosynthesis: 14, 8
- Glyoxylate and dicarboxylate metabolism: 14, 16
- Purine catabolism: 13, 13
- Vitamin B12 metabolism: 13, 7
- Thiamine metabolism: 13, 14
- Vitamin B2 metabolism: 13, 12
- Butanoate metabolism: 12, 23
- Purine synthesis: 12, 11
- Benzoate degradation: 11, 18
- Tryptophan metabolism: 11, 21
- CoA synthesis: 11, 8
- Lysine metabolism: 10, 15
- Vitamin B6 metabolism: 10, 8
- Glutamate metabolism: 10, 13
- Alanine and aspartate metabolism: 10, 19
- Tyrosine metabolism: 9, 14
- Pyrimidine synthesis: 9, 17
- Heme synthesis: 9, 8
- Propanoate metabolism: 8, 10
- Fatty acid oxidation: 8, 11
- Sulfur metabolism: 8, 12
- Pyrimidine catabolism: 8, 6
- Glutathione metabolism: 7, 11
- Urea cycle: 7, 8
- Aminosugar metabolism: 7, 10
- Drug metabolism: 6, 2
- Beta-alanine metabolism: 5, 8
- Unassigned: 5, 4
- Naphthalene degradation: 4, 2
- Others: 4, 8
- Pentose and glucuronate interconversions: 3, 3
- Tetrahydrobiopterin metabolism: 3, 3
- Cholesterol metabolism: 3, 2
- Fructose and mannose metabolism: 3, 4
- Nucleotide salvage pathway: 3, 2
- Inositol phosphate metabolism: 3, 1
- Nitrogen metabolism: 3, 2
- ROS detoxification: 3, 8
- Polycyclic aromatic hydrocarbon degradation: 2, 1
- Nucleotide sugar metabolism: 2, 0
- Galactose metabolism: 2, 5
- tRNA Charging: 2, 2
- Carbon fixation pathways in prokaryotes: 1, 6
- Aminobenzoate degradation: 1, 1
- Phosphonate and phosphinate metabolism: 1, 1
- Ascorbate and aldarate metabolism: 1, 1
- Miscellaneous: 1, 2
- Biosynthesis of siderophore group nonribosomal peptides: 1, 1
- Transport, extracellular: 1, 1
- Aminophosphonate metabolism: 1, 1
- Oxidative phosphorylation: 1, 1
- Starch and sucrose metabolism: 1, 1